Cysteine and methionine metabolism in Ruminococcus sp. CAG:177 (metagenomic species pangenome msp_0105)
Subsystem of Gut microbiome atlas model msp_0105, a genome-scale metabolic model of Ruminococcus sp. CAG:177 (metagenomic species pangenome msp_0105). It holds 22 reactions.
The model file names no subsystems; reactions are grouped by the subsystem or pathway that their identifiers have in BiGG, VMH, KEGG or MetaCyc, so a group may be only a fragment of its pathway.

1. serine O-acetyltransferase, EC 2.3.1.30
   Acetyl-CoA + L-Serine => CoA + O-Acetyl-L-serine  (cytosol)

2. O3-Acetyl-L-serine acetate-lyase (adding hydrogen sulfide), EC 2.5.1.47, 2.5.1.65, 4.2.99.8
   H2S + O-Acetyl-L-serine => Acetate + H+ + L-Cysteine  (cytosol)

3. O-Acetyl-L-homoserine succinate-lyase (adding cysteine), EC 2.5.1.49, 4.2.99.9
   L-Cysteine + O-Acetyl-L-homoserine <=> Acetate + Cystathionine  (cytosol)

4. L-Cysteine L-homocysteine-lyase (deaminating), EC 4.1.99.1, 4.4.1.1, 4.4.1.8
   H2O + L-Cysteine => NH3 + Pyruvate + H2S  (cytosol)

5. L-Cystine Lysteine-lyase (deaminating), EC 4.4.1.1, 4.4.1.8
   H2O + L-Cystine <=> NH3 + Pyruvate + Thiocysteine  (cytosol)

6. O-Acetyl-L-homoserine acetate-lyase (adding methanethiol), EC 2.5.1.49, 4.2.99.8, 4.2.99.10
   H2S + O-Acetyl-L-homoserine => Acetate + H+ + Homocysteine  (cytosol)

7. 5-Methyltetrahydrofolate:L-homocysteine S-methyltransferase, EC 2.1.1.13, 2.1.1.14
   5-Methyltetrahydrofolate + Homocysteine => L-Methionine + Tetrahydrofolate  (cytosol)

8. ATP:L-methione S-adenosyltransferase, EC 2.5.1.6
   H2O + ATP + L-Methionine <=> Phosphate + PPi + S-Adenosyl-L-methionine  (cytosol)

9. S-Adenosyl-L-methionine:DNA (cytosine-5-)-methyltransferase, EC 2.1.1.37
   S-Adenosyl-L-methionine + DNA cytosine => S-Adenosyl-homocysteine + H+ + DNA 5-methylcytosine  (cytosol)

10. S-Adenosyl-L-homocysteine homocysteinylribohydrolase, EC 3.2.2.9
   H2O + S-Adenosyl-homocysteine <=> Adenine + S-Ribosylhomocysteine  (cytosol)

11. Methylthioadenosine methylthioribohydrolase, EC 3.2.2.16, 3.2.2.9
   H2O + 5-Methylthioadenosine <=> Adenine + 5-Methylthio-D-ribose  (cytosol)

12. 5-Methyltetrahydropteroyltri-L-glutamate:L-homocysteine, EC 2.1.1.14
   5-Methyltetrahydropteroyltri-L-glutamate + Homocysteine => L-Methionine + Tetrahydropteroyltri-L-glutamate  (cytosol)

13. O-Succinyl-L-homoserine succinate-lyase (adding cysteine), EC 2.5.1.48, 4.2.99.9, 2.5.1.-
   H2S + O-Succinyl-L-homoserine => Succinate + H+ + Homocysteine  (cytosol)

14. L-Cysteine:oxygen oxidoreductase, EC 1.13.11.20
   O2 + L-Cysteine => H+ + 3-Sulfinoalanine  (cytosol)

15. L-Serine hydro-lyase (deaminating), EC 4.3.1.17
   L-Serine <=> H2O + Dehydroalanine  (cytosol)

16. Acetyl-CoA:L-homoserine O-acetyltransferase, EC 2.3.1.31
   Acetyl-CoA + L-Homoserine => CoA + O-Acetyl-L-homoserine  (cytosol)

17. O-Acetyl-L-homoserine acetate-lyase (adding methanethiol), EC 2.5.1.49
   H2S2O3 + O-Acetyl-L-homoserine + trdrd => Acetate + Sulfite + Homocysteine + trdox  (cytosol)

18. Succinyl-CoA:L-homoserine O-succinyltransferase, EC 2.3.1.46
   Succinyl-CoA + L-Homoserine => CoA + O-Succinyl-L-homoserine  (cytosol)

19. O-Succinyl-L-homoserine succinate-lyase (adding cysteine), EC 2.5.1.48, 4.2.99.9
   H2O + O-Succinyl-L-homoserine => NH3 + Succinate + H+ + 2-Oxobutyrate  (cytosol)

20. 3-Mercaptolactate:NAD+ oxidoreductase, EC 1.1.1.27
   NADH + H+ + Mercaptopyruvate => NAD + 3-Mercaptolactate  (cytosol)

21. (R)-2-Hydroxyacid:NAD+ oxidoreductase, EC 1.1.1.272
   NADH + H+ + 3-Sulfopyruvate => NAD + (S)-3-Sulfolactate  (cytosol)

22. L-cysteate bisulfite-lyase (deaminating), EC 4.4.1.25
   H2O + L-Cysteate => NH3 + Pyruvate + Sulfite  (cytosol)